Nicotinate and nicotinamide metabolism in an organism or community that the file does not name
Subsystem of GCF_964063445.1_Pediococcus_parvulus_IOEB-8801_protein_gapfilled_noO2_appliedMedium (Shinzen31/models_gapfilled), a genome-scale metabolic model of an organism or community that the file does not name. It holds 9 reactions and 9 genes.
The model file names no subsystems; reactions are grouped by the subsystem or pathway that their identifiers have in BiGG, VMH, KEGG or MetaCyc, so a group may be only a fragment of its pathway.

1. ATP:NAD+ 2'-phosphotransferase (rxn00077_c0), EC 2.7.1.23
   ATP + NAD => NADP + ADP + H+  (cytosol)
   Genes: WP_057784619.1

2. ATP:nicotinamide-nucleotide adenylyltransferase (rxn00105_c0), EC 2.7.7.1, 2.7.7.18
   Nicotinamide ribonucleotide + ATP => NAD + PPi  (cytosol)
   Genes: WP_057783116.1

3. Nicotinamide amidohydrolase (rxn00938_c0), EC 3.5.1.19, 3.5.1.4
   Nicotinamide + H2O => Niacin + NH3  (cytosol)
   Genes: WP_317767332.1 or WP_260267686.1

4. Nicotinate D-ribonucleotide:diphosphate phosphoribosyltransferase (rxn01265_c0), EC 2.4.2.11
   Nicotinate ribonucleotide + PPi <=> PRPP + Niacin  (cytosol)
   Genes: WP_057784634.1

5. nicotinic acid mononucleotide pyrophosphorylase (rxn08981_c0), EC 2.4.2.11, 6.3.4.21
   H2O + ATP + PRPP + Niacin => ADP + Phosphate + PPi + H+ + Nicotinate ribonucleotide  (cytosol)
   Genes: WP_057784634.1

6. Nicotinate D-ribonucleotide phosphohydrolase (rxn02400_c0), EC 3.1.3.5
   H2O + Nicotinate ribonucleotide => Nicotinate D-ribonucleoside + Phosphate  (cytosol)
   Genes: WP_057784555.1

7. ATP:nicotinamide-nucleotide adenylyltransferase (rxn02155_c0), EC 2.7.7.1, 2.7.7.18
   ATP + Nicotinate ribonucleotide <=> PPi + Deamido-NAD  (cytosol)
   Genes: WP_057783116.1

8. deamido-NAD+:ammonia ligase (AMP-forming) (rxn00138_c0), EC 6.3.1.5, 6.3.5.1
   NH3 + Deamido-NAD + ATP => NAD + PPi + AMP + 2 H+  (cytosol)
   Genes: WP_057784633.1

9. Nicotinamide-D-ribonucleotide amidohydrolase (rxn01669_c0), EC 3.5.1.42
   H2O + Nicotinamide ribonucleotide <=> NH3 + Nicotinate ribonucleotide  (cytosol)
   Genes: WP_068807922.1 or WP_367370908.1